# Carbon metabolism - Burkholderia sp. MS389
KEGG pathway burm01200
Organism: Burkholderia sp. MS389 (Prokaryotes > Bacteria > Betaproteobacteria > Burkholderia)
Genes are placed on KEGG's reference pathway by orthology. The organism may not use every step.
Only part of this genome's gene assignments is listed here.
Class: Pathway map

Pentose phosphate pathway (Pentose phosphate cycle) (module M00004, complete in this genome)
1. beta-D-Glucose 6-phosphate => D-Glucono-1,5-lactone 6-phosphate. beta-D-Glucose 6-phosphate + NADP+ <=> D-Glucono-1,5-lactone 6-phosphate + NADPH + H+ (R02736, EC 1.1.1.363, 1.1.1.49). Catalysed by glucose-6-phosphate 1-dehydrogenase: zwf (GJG85_04760), zwf (GJG85_24165). Alternatively: beta-D-Glucose 6-phosphate + NAD+ <=> D-Glucono-1,5-lactone 6-phosphate + NADH + H+ (R10907, EC 1.1.1.363). Catalysed by glucose-6-phosphate 1-dehydrogenase: zwf.
2. D-Glucono-1,5-lactone 6-phosphate => 6-Phospho-D-gluconate. D-Glucono-1,5-lactone 6-phosphate + H2O <=> 6-Phospho-D-gluconate (R02035, EC 3.1.1.31). Catalysed by 6-phosphogluconolactonase: pgl (GJG85_04755); 6-phosphogluconolactonase: GJG85_11605, GJG85_12380, GJG85_31335.
3. 6-Phospho-D-gluconate => D-Ribulose 5-phosphate. 6-Phospho-D-gluconate + NADP+ <=> D-Ribulose 5-phosphate + CO2 + NADPH + H+ (R01528, EC 1.1.1.44). Catalysed by 6-phosphogluconate dehydrogenase: gndA (GJG85_28945). Alternatively: 6-Phospho-D-gluconate + NAD+ <=> D-Ribulose 5-phosphate + CO2 + NADH + H+ (R10221, EC 1.1.1.343). Catalysed by 6-phosphogluconate dehydrogenase: gndA.
4. D-Ribulose 5-phosphate <=> D-Xylulose 5-phosphate (R01529, EC 5.1.3.1). Catalysed by ribulose-phosphate 3-epimerase: GJG85_02710.
5. From the product of step 3: D-Ribulose 5-phosphate <=> D-Ribose 5-phosphate. D-Ribose 5-phosphate <=> D-Ribulose 5-phosphate (R01056, EC 5.3.1.6). Catalysed by ribose 5-phosphate isomerase A: rpiA (GJG85_07905).
6. D-Ribose 5-phosphate + D-Xylulose 5-phosphate <=> Sedoheptulose 7-phosphate + D-Glyceraldehyde 3-phosphate. Sedoheptulose 7-phosphate + D-Glyceraldehyde 3-phosphate <=> D-Ribose 5-phosphate + D-Xylulose 5-phosphate (R01641, EC 2.2.1.1). Catalysed by transketolase: tkt (GJG85_03255), GJG85_32980, GJG85_32985, tkt (GJG85_33115).
7. Sedoheptulose 7-phosphate + D-Glyceraldehyde 3-phosphate <=> D-Erythrose 4-phosphate + D-Fructose 6-phosphate (R08575, EC 2.2.1.2). Catalysed by transaldolase: tal (GJG85_12445).
8. D-Erythrose 4-phosphate + D-Xylulose 5-phosphate <=> D-Fructose 6-phosphate + D-Glyceraldehyde 3-phosphate. D-Fructose 6-phosphate + D-Glyceraldehyde 3-phosphate <=> D-Erythrose 4-phosphate + D-Xylulose 5-phosphate (R01067, EC 2.2.1.1). Catalysed by transketolase: tkt, GJG85_32980, GJG85_32985.
9. D-Fructose 6-phosphate <=> alpha-D-Glucose 6-phosphate. alpha-D-Glucose 6-phosphate <=> D-Fructose 6-phosphate (R13199, EC 5.3.1.9). Catalysed by glucose-6-phosphate isomerase: GJG85_10135.
10. alpha-D-Glucose 6-phosphate <=> beta-D-Glucose 6-phosphate (R02739, EC 5.3.1.9). Catalysed by glucose-6-phosphate isomerase: GJG85_10135.

Citrate cycle (TCA cycle, Krebs cycle) (module M00009, complete in this genome)
1. Acetyl-CoA + Oxaloacetate <=> Citrate. Citrate + CoA <=> Acetyl-CoA + H2O + Oxaloacetate (R00351, EC 2.3.3.1, 2.3.3.5). Catalysed by citrate synthase: GJG85_13500, gltA (GJG85_29100), GJG85_29365; 2-methylcitrate synthase: prpC (GJG85_24740).
2. Citrate => Isocitrate. Citrate <=> cis-Aconitate + H2O (R01325, EC 4.2.1.3). Catalysed by aconitate hydratase 2 / 2-methylisocitrate dehydratase: acnB (GJG85_20420); aconitate hydratase A / 2-methylisocitrate dehydratase: acnA (GJG85_29045). Then: Isocitrate <=> cis-Aconitate + H2O (R01900, EC 4.2.1.3). Catalysed by aconitate hydratase 2 / 2-methylisocitrate dehydratase: acnB; aconitate hydratase A / 2-methylisocitrate dehydratase: acnA. Alternatively: Citrate <=> Isocitrate (R01324, EC 4.2.1.3). Catalysed by aconitate hydratase 2 / 2-methylisocitrate dehydratase: acnB; aconitate hydratase A / 2-methylisocitrate dehydratase: acnA.
3. Isocitrate => 2-Oxoglutarate. Isocitrate + NADP+ <=> Oxalosuccinate + NADPH + H+ (R01899, EC 1.1.1.42). Catalysed by isocitrate dehydrogenase: GJG85_13445, GJG85_13450. Then: Oxalosuccinate <=> 2-Oxoglutarate + CO2 (R00268, EC 1.1.1.42). Catalysed by isocitrate dehydrogenase: GJG85_13445, GJG85_13450. Alternatively: Isocitrate + NADP+ <=> 2-Oxoglutarate + CO2 + NADPH + H+ (R00267, EC 1.1.1.42). Catalysed by isocitrate dehydrogenase: GJG85_13445, GJG85_13450.
4. 2-Oxoglutarate + Enzyme N6-(lipoyl)lysine => [Dihydrolipoyllysine-residue succinyltransferase] S-succinyldihydrolipoyllysine. 2-Oxoglutarate + Thiamin diphosphate <=> 3-Carboxy-1-hydroxypropyl-ThPP + CO2 (R00621, EC 1.2.4.2). Catalysed by 2-oxoglutarate dehydrogenase E1 component: GJG85_07575. Then: 3-Carboxy-1-hydroxypropyl-ThPP + Enzyme N6-(lipoyl)lysine <=> [Dihydrolipoyllysine-residue succinyltransferase] S-succinyldihydrolipoyllysine + Thiamin diphosphate (R03316, EC 1.2.4.2). Catalysed by 2-oxoglutarate dehydrogenase E1 component: GJG85_07575. Alternatively: 2-Oxoglutarate + Enzyme N6-(lipoyl)lysine <=> [Dihydrolipoyllysine-residue succinyltransferase] S-succinyldihydrolipoyllysine + CO2 (R01700, EC 1.2.4.2). Catalysed by 2-oxoglutarate dehydrogenase E1 component: GJG85_07575.
5. [Dihydrolipoyllysine-residue succinyltransferase] S-succinyldihydrolipoyllysine => Succinyl-CoA + Enzyme N6-(dihydrolipoyl)lysine. Succinyl-CoA + Enzyme N6-(dihydrolipoyl)lysine <=> CoA + [Dihydrolipoyllysine-residue succinyltransferase] S-succinyldihydrolipoyllysine (R02570, EC 2.3.1.61). Catalysed by 2-oxoglutarate dehydrogenase E2 component (dihydrolipoamide succinyltransferase): odhB (GJG85_07580).
6. Enzyme N6-(dihydrolipoyl)lysine => Enzyme N6-(lipoyl)lysine. Enzyme N6-(dihydrolipoyl)lysine + NAD+ <=> Enzyme N6-(lipoyl)lysine + NADH + H+ (R07618, EC 1.8.1.4). Catalysed by dihydrolipoyl dehydrogenase: lpdA (GJG85_06180), lpdA (GJG85_07585), lpdA (GJG85_11360).
7. Succinyl-CoA <=> Succinate. ATP + Succinate + CoA <=> ADP + Orthophosphate + Succinyl-CoA (R00405, EC 6.2.1.5). Catalysed by succinyl-CoA synthetase alpha subunit: sucD (GJG85_14065); succinyl-CoA synthetase beta subunit: sucC (GJG85_14070). Alternatively: Succinyl-CoA + Acetate <=> Acetyl-CoA + Succinate (R10343, EC 2.8.3.18). Catalysed by succinyl-CoA:acetate CoA-transferase: GJG85_17415.
8. Succinate <=> Fumarate. Quinone + Succinate <=> Hydroquinone + Fumarate (R02164, EC 1.3.5.1). Catalysed by succinate dehydrogenase flavoprotein subunit: GJG85_29085; succinate dehydrogenase iron-sulfur subunit: GJG85_29090, GJG85_33535; succinate dehydrogenase cytochrome b subunit: sdhC (GJG85_29075); succinate dehydrogenase membrane anchor subunit: sdhD (GJG85_29080).
9. Fumarate <=> (S)-Malate. (S)-Malate <=> Fumarate + H2O (R01082, EC 4.2.1.2). Catalysed by fumarate hydratase, class I: GJG85_11690; fumarate hydratase, class II: fumC (GJG85_05405).
10. (S)-Malate => Oxaloacetate. (S)-Malate + NAD+ <=> Oxaloacetate + NADH + H+ (R00342, EC 1.1.1.37). Catalysed by malate dehydrogenase: GJG85_29065. Alternatively: (S)-Malate + Quinone <=> Oxaloacetate + Hydroquinone (R00361, EC 1.1.5.4). Catalysed by malate dehydrogenase (quinone): mqo (GJG85_26085).

Methylcitrate cycle (module M00982, complete in this genome)
1. Oxaloacetate + Propanoyl-CoA <=> 2-Methylcitrate. 2-Methylcitrate + CoA <=> Propanoyl-CoA + Oxaloacetate + H2O (R00931, EC 2.3.3.5). Catalysed by 2-methylcitrate synthase: prpC.
2. 2-Methylcitrate => 2-Methyl-trans-aconitate. 2-Methylcitrate <=> 2-Methyl-trans-aconitate + H2O (R11263, EC 4.2.1.117). Catalysed by 2-methylcitrate dehydratase (2-methyl-trans-aconitate forming): acnD (GJG85_24735).
3. 2-Methyl-trans-aconitate <=> (Z)-But-2-ene-1,2,3-tricarboxylate (R11264, EC 5.3.3.-). Catalysed by 2-methylaconitate isomerase: prpF (GJG85_24730).
Alternative to steps 2-3: 2-Methylcitrate => (Z)-But-2-ene-1,2,3-tricarboxylate. 2-Methylcitrate <=> (Z)-But-2-ene-1,2,3-tricarboxylate + H2O (R04424, EC 4.2.1.79). Catalysed by 2-methylcitrate dehydratase: GJG85_29050.
4. (Z)-But-2-ene-1,2,3-tricarboxylate <=> (2S,3R)-3-Hydroxybutane-1,2,3-tricarboxylate. (2S,3R)-3-Hydroxybutane-1,2,3-tricarboxylate <=> (Z)-But-2-ene-1,2,3-tricarboxylate + H2O (R04425, EC 4.2.1.99). Catalysed by aconitate hydratase 2 / 2-methylisocitrate dehydratase: acnB; aconitate hydratase A / 2-methylisocitrate dehydratase: acnA.
5. (2S,3R)-3-Hydroxybutane-1,2,3-tricarboxylate <=> Succinate. (2S,3R)-3-Hydroxybutane-1,2,3-tricarboxylate <=> Pyruvate + Succinate (R00409, EC 4.1.3.30). Catalysed by isocitrate/methylisocitrate lyase: aceA (GJG85_10785), GJG85_19055; methylisocitrate lyase: prpB (GJG85_24745).
6. Succinate <=> Fumarate. Reaction R02164 (GJG85_29085, GJG85_29090, GJG85_33535, sdhC, sdhD), as in step 8 of module M00009.
7. Fumarate <=> (S)-Malate. Reaction R01082 (GJG85_11690, fumC), as in step 9 of module M00009.
8. (S)-Malate => Oxaloacetate. Reaction R00342 (GJG85_29065), as in step 10 of module M00009. Alternatively: Reaction R00361 (mqo), as in step 10 of module M00009.

Glycolysis, core module involving three-carbon compounds (module M00002, complete in this genome)
1. Glycerone phosphate <=> D-Glyceraldehyde 3-phosphate. D-Glyceraldehyde 3-phosphate <=> Glycerone phosphate (R01015, EC 5.3.1.1). Catalysed by triosephosphate isomerase (TIM): GJG85_12005.
2. D-Glyceraldehyde 3-phosphate <=> 3-Phospho-D-glyceroyl phosphate. D-Glyceraldehyde 3-phosphate + Orthophosphate + NAD+ <=> 3-Phospho-D-glyceroyl phosphate + NADH + H+ (R01061, EC 1.2.1.12). Catalysed by glyceraldehyde 3-phosphate dehydrogenase (phosphorylating): gap (GJG85_03260).
3. 3-Phospho-D-glyceroyl phosphate <=> 3-Phospho-D-glycerate. ATP + 3-Phospho-D-glycerate <=> ADP + 3-Phospho-D-glyceroyl phosphate (R01512, EC 2.7.2.3). Catalysed by phosphoglycerate kinase: pgk (GJG85_13975).
4. 3-Phospho-D-glycerate <=> 2-Phospho-D-glycerate. 2-Phospho-D-glycerate <=> 3-Phospho-D-glycerate (R01518, EC 5.4.2.11). Catalysed by 2,3-bisphosphoglycerate-dependent phosphoglycerate mutase: gpmA (GJG85_15125); 2,3-bisphosphoglycerate-dependent phosphoglycerate mutase: GJG85_03485.
5. 2-Phospho-D-glycerate <=> Phosphoenolpyruvate. 2-Phospho-D-glycerate <=> Phosphoenolpyruvate + H2O (R00658, EC 4.2.1.11). Catalysed by enolase 1/2/3: GJG85_11220.
6. Phosphoenolpyruvate => Pyruvate. ATP + Pyruvate <=> ADP + Phosphoenolpyruvate (R00200, EC 2.7.1.40). Catalysed by pyruvate kinase: pyk (GJG85_13970), pyk (GJG85_24025).

Glyoxylate cycle (module M00012, complete in this genome)
1. Acetyl-CoA + Oxaloacetate <=> Citrate. Reaction R00351 (GJG85_13500, gltA, GJG85_29365, prpC), as in step 1 of module M00009.
2. Citrate => cis-Aconitate. Reaction R01325 (acnB, acnA), as in step 2 of module M00009.
3. cis-Aconitate => Isocitrate. Reaction R01900 (acnB, acnA), as in step 2 of module M00009.
4. Isocitrate => Glyoxylate. Isocitrate <=> Succinate + Glyoxylate (R00479, EC 4.1.3.1). Catalysed by isocitrate/methylisocitrate lyase: aceA, GJG85_19055.
5. Acetyl-CoA + Glyoxylate <=> (S)-Malate. (S)-Malate + CoA <=> Acetyl-CoA + H2O + Glyoxylate (R00472, EC 2.3.3.9). Catalysed by malate synthase: GJG85_10805, GJG85_25340.
6. (S)-Malate <=> Oxaloacetate. Reaction R00342 (GJG85_29065), as in step 10 of module M00009.

Entner-Doudoroff pathway, glucose-6P => glyceraldehyde-3P + pyruvate (module M00008, complete in this genome)
1. beta-D-Glucose 6-phosphate => D-Glucono-1,5-lactone 6-phosphate. Reaction R02736 (zwf), as in step 1 of module M00004.
2. D-Glucono-1,5-lactone 6-phosphate => 6-Phospho-D-gluconate. Reaction R02035 (pgl, GJG85_11605, GJG85_12380, GJG85_31335), as in step 2 of module M00004.
3. 6-Phospho-D-gluconate => 2-Dehydro-3-deoxy-6-phospho-D-gluconate. 6-Phospho-D-gluconate <=> 2-Dehydro-3-deoxy-6-phospho-D-gluconate + H2O (R02036, EC 4.2.1.12). Catalysed by phosphogluconate dehydratase: GJG85_03355.
4. 2-Dehydro-3-deoxy-6-phospho-D-gluconate <=> D-Glyceraldehyde 3-phosphate + Pyruvate (R05605, EC 4.1.2.14). Catalysed by 2-dehydro-3-deoxyphosphogluconate aldolase / (4S)-4-hydroxy-2-oxoglutarate aldolase: eda (GJG85_03360).

Glycine cleavage system (module M00621, complete in this genome)
1. Glycine + Lipoylprotein <=> [Protein]-S8-aminomethyldihydrolipoyllysine + CO2 (R03425, EC 1.4.4.2). Catalysed by glycine cleavage system P protein (glycine dehydrogenase): gcvP (GJG85_00990).
2. [Protein]-S8-aminomethyldihydrolipoyllysine + Tetrahydrofolate <=> Dihydrolipoylprotein + 5,10-Methylenetetrahydrofolate + Ammonia (R04125, EC 2.1.2.10). Catalysed by glycine cleavage system T protein (aminomethyltransferase): gcvT (GJG85_01000).
3. Dihydrolipoylprotein => Lipoylprotein. Dihydrolipoylprotein + NAD+ <=> Lipoylprotein + NADH + H+ (R03815, EC 1.8.1.4). Catalysed by dihydrolipoyl dehydrogenase: lpdA.
4. From the substrate of step 2: Glycine + Tetrahydrofolate => Ammonia + 5,10-Methylenetetrahydrofolate. Glycine + Tetrahydrofolate + NAD+ <=> 5,10-Methylenetetrahydrofolate + Ammonia + CO2 + NADH + H+ (R01221, EC 1.4.1.27). Catalysed by glycine cleavage system P protein (glycine dehydrogenase): gcvP; dihydrolipoyl dehydrogenase: lpdA; glycine cleavage system T protein (aminomethyltransferase): gcvT; glycine cleavage system H protein: gcvH (GJG85_00995).

Serine biosynthesis, glycerate-3P => serine (module M00020, complete in this genome)
1. 3-Phospho-D-glycerate => 3-Phosphonooxypyruvate. 3-Phospho-D-glycerate + NAD+ <=> 3-Phosphonooxypyruvate + NADH + H+ (R01513, EC 1.1.1.95). Catalysed by D-3-phosphoglycerate dehydrogenase / 2-oxoglutarate reductase: GJG85_00015, GJG85_19600.
2. 3-Phosphonooxypyruvate => O-Phospho-L-serine. O-Phospho-L-serine + 2-Oxoglutarate <=> 3-Phosphonooxypyruvate + L-Glutamate (R04173, EC 2.6.1.52). Catalysed by phosphoserine aminotransferase: serC (GJG85_05170).
3. O-Phospho-L-serine => L-Serine. O-Phospho-L-serine + H2O <=> L-Serine + Orthophosphate (R00582, EC 3.1.3.3). Catalysed by phosphoserine phosphatase: serB (GJG85_09170).

Phosphate acetyltransferase-acetate kinase pathway, acetyl-CoA => acetate (module M00579, complete in this genome)
1. Acetyl-CoA <=> Acetyl phosphate. Acetyl-CoA + Orthophosphate <=> CoA + Acetyl phosphate (R00230, EC 2.3.1.8). Catalysed by phosphate acetyltransferase: GJG85_21340.
2. Acetyl phosphate <=> Acetate. ATP + Acetate <=> ADP + Acetyl phosphate (R00315, EC 2.7.2.1). Catalysed by acetate kinase: GJG85_21335.

Reductive pentose phosphate cycle (Calvin cycle) (module M00165, partly present)
1. CO2 + D-Ribulose 1,5-bisphosphate => 3-Phospho-D-glycerate. Reaction R00024.
2. 3-Phospho-D-glycerate <=> 3-Phospho-D-glyceroyl phosphate. Reaction R01512 (pgk), as in step 3 of module M00002.
3. 3-Phospho-D-glyceroyl phosphate <=> D-Glyceraldehyde 3-phosphate. Reaction R01061 (gap), as in step 2 of module M00002.
4. D-Glyceraldehyde 3-phosphate <=> Glycerone phosphate. Reaction R01015 (GJG85_12005), as in step 1 of module M00002.
5. D-Glyceraldehyde 3-phosphate + Glycerone phosphate <=> D-Fructose 1,6-bisphosphate. D-Fructose 1,6-bisphosphate <=> Glycerone phosphate + D-Glyceraldehyde 3-phosphate (R01068, EC 4.1.2.13). Catalysed by fructose-bisphosphate aldolase, class II: GJG85_13965.
6. D-Fructose 1,6-bisphosphate => D-Fructose 6-phosphate. D-Fructose 1,6-bisphosphate + H2O <=> D-Fructose 6-phosphate + Orthophosphate (R00762, EC 3.1.3.11). Catalysed by fructose-1,6-bisphosphatase I: GJG85_05020.
7. D-Fructose 6-phosphate + D-Glyceraldehyde 3-phosphate <=> D-Erythrose 4-phosphate + D-Xylulose 5-phosphate. Reaction R01067 (tkt, GJG85_32980, GJG85_32985), as in step 8 of module M00004.
8. D-Erythrose 4-phosphate + Glycerone phosphate => Sedoheptulose 1,7-bisphosphate. Sedoheptulose 1,7-bisphosphate <=> Glycerone phosphate + D-Erythrose 4-phosphate (R01829, EC 4.1.2.13). Catalysed by fructose-bisphosphate aldolase, class II: GJG85_13965.
9. From the product of step 7: D-Erythrose 4-phosphate + D-Fructose 6-phosphate <=> Sedoheptulose 7-phosphate + D-Glyceraldehyde 3-phosphate. Reaction R08575 (tal), as in step 7 of module M00004.
10. From the product of step 8: Sedoheptulose 1,7-bisphosphate => Sedoheptulose 7-phosphate. Reaction R01845.
11. Sedoheptulose 7-phosphate + D-Glyceraldehyde 3-phosphate <=> D-Ribose 5-phosphate + D-Xylulose 5-phosphate. Reaction R01641 (tkt, GJG85_32980, GJG85_32985), as in step 6 of module M00004.
12. D-Ribose 5-phosphate <=> D-Ribulose 5-phosphate. Reaction R01056 (rpiA), as in step 5 of module M00004.
13. From the product of step 11: D-Xylulose 5-phosphate <=> D-Ribulose 5-phosphate. Reaction R01529 (GJG85_02710), as in step 4 of module M00004.
14. D-Ribulose 5-phosphate => D-Ribulose 1,5-bisphosphate. Reaction R01523.

Formaldehyde assimilation, serine pathway (module M00346, partly present)
1. Glycine => L-Serine. 5,10-Methylenetetrahydrofolate + Glycine + H2O <=> Tetrahydrofolate + L-Serine (R00945, EC 2.1.2.1). Catalysed by glycine hydroxymethyltransferase: GJG85_03995, GJG85_22700.
2. L-Serine => Hydroxypyruvate. Reaction R00588.
3. Hydroxypyruvate => D-Glycerate. D-Glycerate + NAD+ <=> Hydroxypyruvate + NADH + H+ (R01388, EC 1.1.1.29). Catalysed by glycerate dehydrogenase: GJG85_08595.
4. D-Glycerate => 2-Phospho-D-glycerate. Reaction R08572.
5. 2-Phospho-D-glycerate <=> Phosphoenolpyruvate. Reaction R00658 (GJG85_11220), as in step 5 of module M00002.
6. Phosphoenolpyruvate => Oxaloacetate. Orthophosphate + Oxaloacetate <=> H2O + Phosphoenolpyruvate + CO2 (R00345, EC 4.1.1.31). Catalysed by phosphoenolpyruvate carboxylase: GJG85_12845.
7. Oxaloacetate <=> (S)-Malate. Reaction R00342 (GJG85_29065), as in step 10 of module M00009.
8. (S)-Malate => L-Malyl-CoA. Reaction R01256.
9. L-Malyl-CoA <=> Glyoxylate. Reaction R00473.
10. Glyoxylate => Glycine. Reaction R00588.

Further reactions
Acetyl-CoA => Malonyl-CoA. ATP + Acetyl-CoA + HCO3- <=> ADP + Orthophosphate + Malonyl-CoA (R00742, EC 6.4.1.2). Catalysed by acetyl-CoA carboxylase, biotin carboxylase subunit: accC (GJG85_03095), GJG85_15540; acetyl-CoA carboxylase carboxyl transferase subunit alpha: GJG85_11070; acetyl-CoA carboxylase carboxyl transferase subunit beta: GJG85_29220; acetyl-CoA/propionyl-CoA/long-chain acyl-CoA carboxylase, biotin carboxylase, biotin carboxyl carrier protein: GJG85_29650.
Propanoyl-CoA => (S)-Methylmalonyl-CoA. ATP + Propanoyl-CoA + HCO3- <=> ADP + Orthophosphate + (S)-Methylmalonyl-CoA (R01859, EC 6.4.1.3). Catalysed by acetyl-CoA/propionyl-CoA/long-chain acyl-CoA carboxylase, biotin carboxylase, biotin carboxyl carrier protein: GJG85_29650.
3-Methylfumaryl-CoA => (3S)-Citramalyl-CoA. 3-Methylfumaryl-CoA + H2O <=> (3S)-Citramalyl-CoA (R09282, EC 4.2.1.153). Catalysed by 3-methylfumaryl-CoA hydratase: GJG85_30105.
Crotonoyl-CoA <=> (S)-3-Hydroxybutanoyl-CoA. (S)-3-Hydroxybutanoyl-CoA <=> Crotonoyl-CoA + H2O (R03026, EC 4.2.1.150). Catalysed by short-chain-enoyl-CoA hydratase: GJG85_24705.
(S)-3-Hydroxybutanoyl-CoA <=> Acetoacetyl-CoA. (S)-3-Hydroxybutanoyl-CoA + NAD+ <=> Acetoacetyl-CoA + NADH + H+ (R01975, EC 1.1.1.35). Catalysed by 3-hydroxyacyl-CoA dehydrogenase: GJG85_10080, GJG85_14425, GJG85_15235.
Acetoacetyl-CoA <=> Acetyl-CoA. 2 Acetyl-CoA <=> CoA + Acetoacetyl-CoA (R00238, EC 2.3.1.9). Catalysed by acetyl-CoA C-acetyltransferase: GJG85_09230, GJG85_14705, GJG85_29895, GJG85_30355.
Pyruvate => Phosphoenolpyruvate. ATP + Pyruvate + H2O <=> AMP + Phosphoenolpyruvate + Orthophosphate (R00199, EC 2.7.9.2). Catalysed by pyruvate, water dikinase: ppsA (GJG85_10560).
Acetoacetyl-CoA <=> (R)-3-Hydroxybutanoyl-CoA. (R)-3-Hydroxybutanoyl-CoA + NADP+ <=> Acetoacetyl-CoA + NADPH + H+ (R01977, EC 1.1.1.36). Catalysed by acetoacetyl-CoA reductase: GJG85_09225, phbB (GJG85_14700), phbB (GJG85_32460).
(R)-3-Hydroxybutanoyl-CoA <=> Crotonoyl-CoA. (R)-3-Hydroxybutanoyl-CoA <=> Crotonoyl-CoA + H2O (R03027, EC 4.2.1.55). Catalysed by 3-hydroxybutyryl-CoA dehydratase: GJG85_31695.
Crotonoyl-CoA => (2S)-Ethylmalonyl-CoA. (2S)-Ethylmalonyl-CoA + NADP+ <=> Crotonoyl-CoA + CO2 + NADPH + H+ (R09291, EC 1.3.1.85). Catalysed by crotonyl-CoA carboxylase/reductase: ccrA (GJG85_31710).
alpha-D-Glucose => alpha-D-Glucose 6-phosphate. ATP + alpha-D-Glucose <=> ADP + alpha-D-Glucose 6-phosphate (R01786, EC 2.7.1.2). Catalysed by glucokinase: GJG85_04750.
Hydrogen peroxide => Oxygen. 2 Hydrogen peroxide <=> Oxygen + 2 H2O (R00009, EC 1.11.1.6). Catalysed by catalase: GJG85_00300, GJG85_18180, GJG85_21920, GJG85_28900, katE (GJG85_33655).
Acetate => Acetyl-CoA. ATP + Acetate + CoA <=> AMP + Diphosphate + Acetyl-CoA (R00235, EC 6.2.1.1). Catalysed by acetyl-CoA synthetase: acs (GJG85_11675), GJG85_22095, acs (GJG85_22945), GJG85_30365.
10-Formyltetrahydrofolate => 5,10-Methenyltetrahydrofolate. 5,10-Methenyltetrahydrofolate + H2O <=> 10-Formyltetrahydrofolate + H+ (R01655, EC 3.5.4.9). Catalysed by methylenetetrahydrofolate dehydrogenase (NADP+) / methenyltetrahydrofolate cyclohydrolase: folD (GJG85_11385).
5,10-Methenyltetrahydrofolate => 5,10-Methylenetetrahydrofolate. 5,10-Methylenetetrahydrofolate + NADP+ <=> 5,10-Methenyltetrahydrofolate + NADPH (R01220, EC 1.5.1.5). Catalysed by methylenetetrahydrofolate dehydrogenase (NADP+) / methenyltetrahydrofolate cyclohydrolase: folD.
5,10-Methylenetetrahydrofolate => 5-Methyltetrahydrofolate. 5-Methyltetrahydrofolate + NAD+ <=> 5,10-Methylenetetrahydrofolate + NADH + H+ (R07168, EC 1.5.1.54). Catalysed by methylenetetrahydrofolate reductase (NADH): metF (GJG85_01280).
3-Oxopropanoate => Acetyl-CoA. 3-Oxopropanoate + CoA + NAD+ <=> Acetyl-CoA + CO2 + NADH + H+ (R00705, EC 1.2.1.18, 1.2.1.27). Catalysed by malonate-semialdehyde dehydrogenase (acetylating) / methylmalonate-semialdehyde dehydrogenase: mmsA (GJG85_07190), mmsA (GJG85_17025), mmsA (GJG85_18415), mmsA (GJG85_22090).
3-Oxopropanoate => Acetyl-CoA. 3-Oxopropanoate + CoA + NADP+ <=> Acetyl-CoA + CO2 + NADPH + H+ (R00706, EC 1.2.1.18). Catalysed by malonate-semialdehyde dehydrogenase (acetylating) / methylmalonate-semialdehyde dehydrogenase: mmsA.
2-Dehydro-3-deoxy-D-gluconate => 2-Dehydro-3-deoxy-6-phospho-D-gluconate. ATP + 2-Dehydro-3-deoxy-D-gluconate <=> ADP + 2-Dehydro-3-deoxy-6-phospho-D-gluconate (R01541, EC 2.7.1.45). Catalysed by 2-dehydro-3-deoxygluconokinase: GJG85_08945, GJG85_09185.
(S)-Malate <=> Pyruvate + CO2. (S)-Malate + NADP+ <=> Pyruvate + CO2 + NADPH + H+ (R00216, EC 1.1.1.40). Catalysed by malate dehydrogenase (oxaloacetate-decarboxylating)(NADP+): GJG85_01490, GJG85_03225, GJG85_26940.
L-Serine => O-Acetyl-L-serine. L-Serine + Acetyl-CoA <=> O-Acetyl-L-serine + CoA (R00586, EC 2.3.1.30). Catalysed by serine O-acetyltransferase: cysE (GJG85_11105), GJG85_25735, GJG85_27010.
D-Ribose 5-phosphate <=> 5-Phospho-alpha-D-ribose 1-diphosphate. ATP + D-Ribose 5-phosphate <=> AMP + 5-Phospho-alpha-D-ribose 1-diphosphate (R01049, EC 2.7.6.1). Catalysed by ribose-phosphate pyrophosphokinase: prs (GJG85_14860).
2-Oxoglutarate <=> L-Glutamate. L-Glutamate + NADP+ + H2O <=> 2-Oxoglutarate + Ammonia + NADPH + H+ (R00248, EC 1.4.1.3). Catalysed by glutamate dehydrogenase (NAD(P)+): GJG85_03400.
Pyruvate => Acetyl-CoA. Pyruvate + CoA + NAD+ <=> Acetyl-CoA + CO2 + NADH + H+ (R00209, EC 1.2.1.104). Catalysed by pyruvate dehydrogenase E1 component: aceE (GJG85_11370), mdeB (GJG85_26445); dihydrolipoyl dehydrogenase: lpdA; pyruvate dehydrogenase E2 component (dihydrolipoyllysine-residue acetyltransferase): GJG85_09470, aceF (GJG85_11365), GJG85_29605.
Crotonoyl-CoA => Butanoyl-CoA. Butanoyl-CoA + NAD+ <=> Crotonoyl-CoA + NADH + H+ (R01171, EC 1.3.1.44). Catalysed by enoyl-[acyl-carrier protein] reductase / trans-2-enoyl-CoA reductase (NAD+): fabV (GJG85_24390).
(S)-3-Hydroxybutanoyl-CoA <=> Acetoacetyl-CoA. (S)-3-Hydroxybutanoyl-CoA + NADP+ <=> Acetoacetyl-CoA + NADPH + H+ (R01976, EC 1.1.1.157). Catalysed by 3-hydroxybutyryl-CoA dehydrogenase: GJG85_19585, GJG85_27445, GJG85_29890.
D-Glyceraldehyde 3-phosphate => 3-Phospho-D-glycerate. D-Glyceraldehyde 3-phosphate + NADP+ + H2O <=> 3-Phospho-D-glycerate + NADPH + H+ (R01058, EC 1.2.1.9). Catalysed by glyceraldehyde-3-phosphate dehydrogenase (NADP+): GJG85_26825.
2-Oxoglutarate => Succinyl-CoA. 2-Oxoglutarate + CoA + NAD+ <=> Succinyl-CoA + CO2 + NADH + H+ (R08549, EC 1.2.1.105). Catalysed by 2-oxoglutarate dehydrogenase E1 component: GJG85_07575; dihydrolipoyl dehydrogenase: lpdA; 2-oxoglutarate dehydrogenase E2 component (dihydrolipoamide succinyltransferase): odhB.
alpha-D-Glucose 6-phosphate <=> beta-D-Fructose 6-phosphate (R02740, EC 5.3.1.9). Catalysed by glucose-6-phosphate isomerase: GJG85_10135.
L-Serine => Ammonia + Pyruvate. L-Serine <=> Pyruvate + Ammonia (R00220, EC 4.3.1.17, 4.3.1.19). Catalysed by L-serine dehydratase: GJG85_00980, GJG85_23055; threonine dehydratase: GJG85_10300, ilvA (GJG85_14510), GJG85_29550, eutB (GJG85_30770); L-serine/L-threonine ammonia-lyase: GJG85_06230.
Formate => CO2. Formate + NAD+ <=> H+ + CO2 + NADH (R00519, EC 1.17.1.9). Catalysed by formate dehydrogenase: GJG85_33885; formate dehydrogenase major subunit: GJG85_05110, fdnG (GJG85_29325); formate dehydrogenase subunit delta: GJG85_05105.
D-Gluconic acid => 6-Phospho-D-gluconate. ATP + D-Gluconic acid <=> ADP + 6-Phospho-D-gluconate (R01737, EC 2.7.1.12). Catalysed by gluconokinase: GJG85_03375.
Formaldehyde => Formate. S-Formylglutathione + H2O <=> Formate + Glutathione (R00527, EC 3.1.2.12). Catalysed by S-formylglutathione hydrolase: fghA (GJG85_13830).
Formaldehyde => Formate. Formaldehyde + NAD+ + H2O <=> Formate + NADH + H+ (R00604, EC 1.2.1.46). Catalysed by glutathione-independent formaldehyde dehydrogenase: fdhA (GJG85_22745).
Formaldehyde => Formate. S-(Hydroxymethyl)glutathione + NAD+ <=> S-Formylglutathione + NADH + H+ (R06983, EC 1.1.1.284). Catalysed by S-(hydroxymethyl)glutathione dehydrogenase / alcohol dehydrogenase: GJG85_13835.
Formamide => Formate + Ammonia. Formamide + H2O <=> Formate + Ammonia (R00524, EC 3.5.1.49). Catalysed by formamidase: GJG85_20120.

Modules complete in this genome
Serine biosynthesis, glycerate-3P => serine (M00020)
Citrate cycle, first carbon oxidation, oxaloacetate => 2-oxoglutarate (M00010)
Citrate cycle, second carbon oxidation, 2-oxoglutarate => oxaloacetate (M00011)
Glyoxylate cycle (M00012)
Glycolysis, core module involving three-carbon compounds (M00002)
Pentose phosphate pathway (Pentose phosphate cycle) (M00004)
PRPP biosynthesis, ribose-5P => PRPP (M00005)
Pentose phosphate pathway, oxidative phase, glucose-6P => ribulose-5P (M00006)
Pentose phosphate pathway, non-oxidative phase, fructose-6P => ribose-5P (M00007)
Entner-Doudoroff pathway, glucose-6P => glyceraldehyde-3P + pyruvate (M00008)
Citrate cycle (TCA cycle, Krebs cycle) (M00009)
Glycine cleavage system (M00621)
Phosphate acetyltransferase-acetate kinase pathway, acetyl-CoA => acetate (M00579)
CAM (Crassulacean acid metabolism), dark (M00168)
Pyruvate oxidation, pyruvate => acetyl-CoA (M00307)
Methylcitrate cycle (M00982)
